Histidine Metabolism in Synechococcus elongatus PCC 7942 = FACHB-805
Subsystem of Model_iJB785 (dwelkie/iJB785-Matlab-2016-PNAS), a genome-scale metabolic model of Synechococcus elongatus PCC 7942 = FACHB-805. It holds 10 reactions and 9 genes.

reaction | equation | compartment | EC | gene rule | PMID
5-Amino-2-oxopentanoate:2-oxoglutarate aminotransferase, cytosol | L-Histidinol phosphate + 2-Oxoglutarate <=> L-Glutamate + 3-(Imidazol-4-yl)-2-oxopropyl phosphate | cytosol | - | Synpcc7942_1030 | -
ATP phosphoribosyltransferase | ATP + 5-Phospho-alpha-D-ribose 1-diphosphate => Diphosphate + 1-(5-Phospho-D-ribosyl)-ATP | cytosol | 2.4.2.17 | Synpcc7942_0783 and Synpcc7942_0813 | -
Phosphoribosyl-ATP pyrophosphatase | H2O + 1-(5-Phospho-D-ribosyl)-ATP => Phosphoribosyl-AMP + H+ + Diphosphate | cytosol | 3.6.1.31 | Synpcc7942_1995 | -
Phosphoribosyl-AMP cyclohydrolase | Phosphoribosyl-AMP + H2O => 5-(5-Phospho-D-ribosylaminoformimino)-1-(5-phosphoribosyl)-imidazole-4-carboxamide | cytosol | 3.5.4.19 | Synpcc7942_1995 | -
1-(5-phosphoribosyl)-5-[(5-phosphoribosylamino)methylideneamino)imidazole-4-carboxamide isomerase | 5-(5-Phospho-D-ribosylaminoformimino)-1-(5-phosphoribosyl)-imidazole-4-carboxamide => N-(5'-Phospho-D-1'-ribulosylformimino)-5-amino-1-(5''-phospho-D-ribosyl)-4-imidazolecarboxamide | cytosol | 5.3.1.16 | Synpcc7942_1829 | -
Imidazole-glycerol-3-phosphate synthase | N-(5'-Phospho-D-1'-ribulosylformimino)-5-amino-1-(5''-phospho-D-ribosyl)-4-imidazolecarboxamide + L-Glutamine => D-erythro-1-(Imidazol-4-yl)glycerol 3-phosphate + H+ + L-Glutamate + 1-(5'-Phosphoribosyl)-5-amino-4-imidazolecarboxamide | cytosol | 2.4.2.-, 4.1.3.-, 4.3.2. | Synpcc7942_2087 and Synpcc7942_1481 | -
Imidazoleglycerol-phosphate dehydratase | D-erythro-1-(Imidazol-4-yl)glycerol 3-phosphate => H2O + 3-(Imidazol-4-yl)-2-oxopropyl phosphate | cytosol | 4.2.1.19 | Synpcc7942_0125 | -
Histidinol-phosphatase | H2O + L-Histidinol phosphate => Orthophosphate + L-Histidinol | cytosol | 3.1.3.15 | - | -
Histidinol dehydrogenase step (Histidinal forming) | NAD+ + L-Histidinol => NADH + H+ + L-histidinal | cytosol | - | Synpcc7942_1519 | -
Histidinol dehydrogenase (histidine forming) | H2O + L-histidinal + NAD+ => L-Histidine + NADH + 2 H+ | cytosol | - | Synpcc7942_1519 | -

Genes: Synpcc7942_1030, Synpcc7942_1519, Synpcc7942_0125, Synpcc7942_1995, Synpcc7942_0783, Synpcc7942_0813, Synpcc7942_1829, Synpcc7942_2087, Synpcc7942_1481